One subsystem of Path2Models BMID000000142739, a genome-scale metabolic model of Buchnera aphidicola subsp. Acyrthosiphon pisum (strain JF99): 2 reactions and 2 genes.
The model assigns no subsystems; reactions are grouped by the KEGG pathway of their KEGG reaction, so a group may be only a fragment of its pathway. Arrows are two-way because the pipeline did not curate directions.

reaction | equation | compartment | EC | gene rule | PMID
2-Oxoadipate:lipoamde 2-oxidoreductase(decarboxylating and acceptor-succinylating) | 2 H(+) + 2-oxoadipate(2-) + Enzyme N6-(lipoyl)lysine ⇌ CO(2) + [Dihydrolipoyllysine-residue succinyltransferase] S-glutaryldihydrolipoyllysine | intracellular | 1.2.4.2 | CWS_01570 | -
Glutaryl-CoA:dihydrolipoamide S-succinyltransferase | dihydrolipoylprotein + glutaryl-CoA(5-) ⇌ CoA + [Dihydrolipoyllysine-residue succinyltransferase] S-glutaryldihydrolipoyllysine | intracellular | 2.3.1.61 | CWS_01575 | -

Genes: CWS_01570, CWS_01575

Subsystem: Lysine degradation